One subsystem of filtered-Reactions.tbl (DriesClose/Validation-PaRMMoSaHN), a genome-scale metabolic model of an organism or community that the file does not name: 4 reactions and 2 genes.

reaction | equation | compartment | EC | gene rule | PMID
GTP 7,8-8,9-dihydrolase (diphosphate-forming) | 3 H2O + GTP => 3 H+ + PPi + Formate + 2,5-Diamino-6-(5'-phosphoribosylamino)-4-pyrimidineone | cytosol | 3.5.4.25 | KMAKEL_15900 | -
2,5-Diamino-6-hydroxy-4-(5-phosphoribosylamino)-pyrimidine 2-aminohydrolase | H+ + H2O + 2,5-Diamino-6-(5'-phosphoribosylamino)-4-pyrimidineone => NH3 + 5-Amino-6--5-phosphoribosylaminouracil | cytosol | 3.5.4.26 | KMAKEL_15890 | -
5-amino-6-(5-phosphoribitylamino)uracil:NADP+ 1'-oxidoreductase | NADP + 5-Amino-6--5-phosphoribitylaminouracil <=> H+ + NADPH + 5-Amino-6--5-phosphoribosylaminouracil | cytosol | 1.1.1.193 | KMAKEL_15890 | -
2,5-diamino-6-ribitylamino-4(3H)-pyrimidinone 5'-phosphate deaminase | H+ + H2O + 2,5-diamino-6-ribitylamino-4(3H)-pyrimidinone 5'-phosphate => NH3 + 5-Amino-6--5-phosphoribitylaminouracil | cytosol | 3.5.4.26 | KMAKEL_15890 | -

Subsystem: toxoflavin biosynthesis